One subsystem of AGORA2 Staphylococcus epidermidis NIHLM021, a genome-scale metabolic model of Staphylococcus epidermidis NIHLM021, version 2.01: 4 reactions and 1 gene.

reaction | equation | compartment | EC | gene rule | PMID
GD1b synthase | CMP-N-acetyl-beta-neuraminate(2-) + ganglioside GM1 <=> CMP + GD1b + H+ | cytosol | - | HMPREF9982_RS07425 | -
GD2 synthase | N-Acetyl-D-galactosaminyl-1,4-beta-N-acetylneuraminyl-2,3-alpha-D- galactosyl-1,4-beta-D-glucosylceramide + CMP-N-acetyl-beta-neuraminate(2-) <=> CMP + GD2 + H+ | cytosol | - | HMPREF9982_RS07425 | -
GQ1 synthase | CMP-N-acetyl-beta-neuraminate(2-) + GT1a <=> CMP + GQ1 + H+ | cytosol | - | HMPREF9982_RS07425 | -
GT1b synthase | CMP-N-acetyl-beta-neuraminate(2-) + N-acetylneuraminosyl-D-galactosyl-N-acetyl-D-galactosaminyl-(N-acetylneuraminosyl)-D-galactosyl-D-glucosylceramide dianion <=> CMP + GT1b + H+ | cytosol | - | HMPREF9982_RS07425 | -

Subsystem: O-glycan degradation